1176.0 (lanl/friendlyNets): Pyrimidine metabolism
Organism: Aphanizomenon flos-aquae
43 reactions and 23 genes.
The model file names no subsystems; reactions are grouped by the subsystem or pathway that their identifiers have in BiGG, VMH, KEGG or MetaCyc, so a group may be only a fragment of its pathway.

reaction | equation | compartment | EC | gene rule | PMID
rxn00364_c0: ATP:CMP phosphotransferase | CMP + ATP + H+ ⇌ CDP + ADP | cytosol | 2.7.4.14, 2.7.4.25 | MBD2277127.1 | -
rxn00409_c0: ATP:CDP phosphotransferase | ATP + CDP ⇌ ADP + CTP | cytosol | 2.7.4.6 | MBD2278754.1 | -
rxn00407_c0: CTP aminohydrolase | H2O + CTP + H+ → NH3 + UTP | cytosol | 3.5.4.13 | MBD2278805.1 | -
rxn00463_c0: Uridine triphosphate pyrophosphohydrolase | H2O + UTP → PPi + 2 H+ + UMP | cytosol | 3.6.1.19, 3.6.1.8 | MBD2277532.1 | -
rxn01129_c0: dATP:uridine 5'-phosphotransferase | dATP + Uridine ⇌ dADP + H+ + UMP | cytosol | 2.7.1.48 | MBD2277960.1 | -
rxn00708_c0: Uridine 5'-monophosphate phosphohydrolase | H2O + UMP → Phosphate + Uridine | cytosol | 3.1.3.5 | MBD2279292.1 or MBD2280239.1 or MBD2277640.1 | -
rxn01516_c0: dTTP:uridine 5'-phosphotransferase | Uridine + TTP → H+ + UMP + dTDP | cytosol | 2.7.1.48 | MBD2277960.1 | -
rxn01370_c0: dGTP:uridine 5'-phosphotransferase | dGTP + Uridine ⇌ H+ + UMP + dGDP | cytosol | 2.7.1.48 | MBD2277960.1 | -
rxn00119_c0: ATP:UMP phosphotransferase | ATP + H+ + UMP ⇌ ADP + UDP | cytosol | 2.7.4.14, 2.7.4.22, 2.7.4.4 | MBD2276875.1 | -
rxn01674_c0: dCTP:uridine 5'-phosphotransferase | Uridine + dCTP ⇌ H+ + UMP + dCDP | cytosol | 2.7.1.48 | MBD2277960.1 | -
rxn01679_c0: dUTP:uridine 5'-phosphotransferase | Uridine + dUTP ⇌ H+ + UMP + dUDP | cytosol | 2.7.1.48 | MBD2277960.1 | -
rxn01706_c0: dUTP:cytidine 5'-phosphotransferase | dUTP + Cytidine ⇌ dUDP + CMP + H+ | cytosol | 2.7.1.48 | MBD2277960.1 | -
rxn01678_c0: ATP:dUDP phosphotransferase | ATP + dUDP ⇌ ADP + dUTP | cytosol | 2.7.4.6 | MBD2278754.1 | -
rxn01517_c0: ATP:dUMP phosphotransferase | dUMP + ATP + H+ ⇌ ADP + dUDP | cytosol | 2.7.4.4, 2.7.4.9 | MBD2279065.1 | -
rxn01673_c0: ATP:dCDP phosphotransferase | dCDP + ATP ⇌ dCTP + ADP | cytosol | 2.7.4.6 | MBD2278754.1 | -
rxn01705_c0: dCTP:cytidine 5'-phosphotransferase | Cytidine + dCTP ⇌ CMP + H+ + dCDP | cytosol | 2.7.1.48 | MBD2277960.1 | -
rxn01219_c0: ATP:dCMP phosphotransferase | dCMP + ATP + H+ ⇌ ADP + dCDP | cytosol | 2.7.4.14, 2.7.4.25 | MBD2277127.1 | -
rxn01672_c0: dCTP aminohydrolase | H2O + H+ + dCTP → NH3 + dUTP | cytosol | 3.5.4.13 | MBD2278805.1 | -
rxn01510_c0: dGTP:cytidine 5'-phosphotransferase | dGTP + Cytidine ⇌ CMP + H+ + dGDP | cytosol | 2.7.1.48 | MBD2277960.1 | -
rxn01512_c0: ATP:dTDP phosphotransferase | ATP + dTDP ⇌ ADP + TTP | cytosol | 2.7.4.6 | MBD2278754.1 | -
rxn01515_c0: dTTP:cytidine 5'-phosphotransferase | TTP + Cytidine → CMP + H+ + dTDP | cytosol | 2.7.1.48 | MBD2277960.1 | -
rxn01513_c0: ATP:dTMP phosphotransferase | ATP + H+ + dTMP ⇌ ADP + dTDP | cytosol | 2.7.4.12, 2.7.4.13, 2.7.4.9 | MBD2279065.1 | -
rxn00712_c0: UTP:uridine 5'-phosphotransferase | UTP + Uridine → UDP + H+ + UMP | cytosol | 2.7.1.48 | MBD2277960.1 | -
rxn01366_c0: Uridine:phosphate alpha-D-ribosyltransferase | Phosphate + Uridine ⇌ Ribose 1-phosphate + Uracil | cytosol | 2.4.2.2, 2.4.2.3 | MBD2281601.1 | -
rxn00711_c0: UMP:diphosphate phospho-alpha-D-ribosyltransferase | Uracil + PRPP → PPi + H+ + UMP | cytosol | 2.4.2.9 | MBD2279626.1 and MBD2279956.1 | -
rxn01128_c0: dATP:cytidine 5'-phosphotransferase | dATP + Cytidine ⇌ CMP + H+ + dADP | cytosol | 2.7.1.48 | MBD2277960.1 | -
rxn00412_c0: UTP:L-glutamine amido-ligase (ADP-forming) | H2O + ATP + L-Glutamine + UTP → ADP + Phosphate + L-Glutamate + CTP + 2 H+ | cytosol | 6.3.4.2 | MBD2280003.1 | -
rxn00367_c0: CTP diphosphohydrolase (diphosphate-forming) | H2O + CTP → PPi + CMP + 2 H+ | cytosol | 3.6.1.-, 3.6.1.65, 3.6.1.8 | MBD2277532.1 | -
rxn00410_c0: UTP:ammonia ligase(ADP-forming) | ATP + NH3 + UTP → ADP + Phosphate + CTP + 2 H+ | cytosol | 6.3.4.2 | MBD2280003.1 | -
rxn00117_c0: ATP:UDP phosphotransferase | ATP + UDP ⇌ ADP + UTP | cytosol | 2.7.4.6 | MBD2278754.1 | -
rxn00107_c0: ATP:2'-deoxy-5-hydroxymethylcytidine-5'-diphosphate phosphotransferase | 2'-Deoxy-5-hydroxymethylcytidine-5'-diphosphate + ATP → 2'-Deoxy-5-hydroxymethylcytidine-5'-triphosphate + ADP | cytosol | 2.7.4.6 | MBD2278754.1 | -
rxn01362_c0: Orotidine-5'-phosphate:diphosphate phospho-alpha-D-ribosyl-transferase | PRPP + Orotate → PPi + H+ + Orotidylic acid | cytosol | 2.4.2.10 | MBD2277646.1 or MBD2278716.1 | -
rxn00710_c0: orotidine-5'-phosphate carboxy-lyase (UMP-forming) | Orotidylic acid + H+ → UMP + CO2 | cytosol | 4.1.1.23 | MBD2277771.1 or MBD2278716.1 | -
rxn01465_c0: (S)-Dihydroorotate amidohydrolase | H2O + S-Dihydroorotate ⇌ N-Carbamoyl-L-aspartate + H+ | cytosol | 3.5.2.3 | MBD2278155.1 or MBD2278687.1 | -
rxn00363_c0: Cytidine-5'-monophosphate phosphohydrolase | H2O + CMP → Phosphate + Cytidine | cytosol | 3.1.3.5, 3.1.3.91 | MBD2277640.1 or MBD2279292.1 or MBD2280239.1 | -
rxn00414_c0: hydrogen-carbonate:L-glutamine amido-ligase (ADP-forming, carbamate-phosphorylating) | H2O + 2 ATP + L-Glutamine + H2CO3 → 2 ADP + Phosphate + L-Glutamate + 2 H+ + Carbamoylphosphate | cytosol | 6.3.5.5 | MBD2277069.1 and MBD2280388.1 | -
rxn01018_c0: Carbamoyl-phosphate:L-aspartate carbamoyltransferase | L-Aspartate + Carbamoylphosphate → Phosphate + H+ + N-Carbamoyl-L-aspartate | cytosol | 2.1.3.2 | MBD2277824.1 | -
rxn01521_c0: 2'-Deoxyuridine 5'-monophosphate phosphohydrolase | H2O + dUMP → Phosphate + Deoxyuridine | cytosol | 3.1.3.5 | MBD2279292.1 or MBD2280239.1 or MBD2277640.1 or MBD2279292.1 or MBD2280239.1 | -
rxn01520_c0: 5,10-Methylenetetrahydrofolate:dUMP C-methyltransferase | 5-10-Methylenetetrahydrofolate + dUMP → dTMP + Dihydrofolate | cytosol | 2.1.1.45 | MBD2278030.1 | -
rxn01145_c0: Thymidylate 5'-phosphohydrolase | dTMP + H2O → Phosphate + Thymidine | cytosol | 3.1.3.35, 3.1.3.5 | MBD2277640.1 or MBD2279292.1 or MBD2280239.1 | -
rxn01143_c0: ATP:thymidine 5'-phosphotransferase | ATP + Thymidine → ADP + H+ + dTMP | cytosol | 2.7.1.21 | - | -
rxn01218_c0: 2'-Deoxycytidine 5'-monophosphate phosphohydrolase | H2O + dCMP → Deoxycytidine + Phosphate | cytosol | 3.1.3.-, 3.1.3.5 | MBD2279292.1 or MBD2280239.1 or MBD2277640.1 | -
rxn01220_c0: ATP:deoxycitidine 5'-phosphotransferase | ATP + Deoxycytidine → ADP + H+ + dCMP | cytosol | 2.7.1.145, 2.7.1.74 | - | -